One subsystem of S40_minglc_871_04-11-2021 (andreas-wagner-uzh/community-assembly-2022), a genome-scale metabolic model of an organism or community that the file does not name: 6 reactions.
The model file names no subsystems; reactions are grouped by the subsystem or pathway that their identifiers have in BiGG, VMH, KEGG or MetaCyc, so a group may be only a fragment of its pathway.

1. D-xylose:NAD+ 1-oxidoreductase
   NAD + xyl-D <-> NADH + H+ + D-Xylonolactone  (cytosol)

2. Xylitol:NAD+ 2-oxidoreductase (D-xylulose-forming)
   NAD + Xylitol <-> NADH + H+ + xylu-D  (cytosol)

3. 3-Dehydro-L-gulonate:NAD+ 2-oxidoreductase
   NAD + 3dhguln <-> NADH + H+ + 23doguln  (cytosol)

4. 3-Dehydro-L-gulonate:NADP+ 2-oxidoreductase
   NADP + 3dhguln <-> NADPH + H+ + 23doguln  (cytosol)

5. L-Arabitol:NAD+ 2-oxidoreductase (L-ribulose-forming)
   NAD + L-Lyxitol -> NADH + H+ + L-Ribulose  (cytosol)

6. L-Arabitol:NADP+ 1-oxidoreductase
   NADP + L-Lyxitol <-> NADPH + H+ + arab-L  (cytosol)

Subsystem: Pentose and glucuronate interconversions